# Metabolic pathways - Escherichia coli O127:H6 E2348/69 (EPEC) (part 4 of 9)
KEGG pathway ecg01100
Organism: Escherichia coli O127:H6 E2348/69 (EPEC) (Prokaryotes > Bacteria > Enterobacteria > Escherichia)
Derived from the reference map by orthology, which does not show that the pathway is active here.

[Pyrimidine ribonucleotide biosynthesis, UMP => UDP/UTP,CDP/CTP (module M00052, complete in this genome)]
3. UTP <=> CTP. ATP + UTP + Ammonia <=> ADP + Orthophosphate + CTP (R00571, EC 6.3.4.2). Catalysed by CTP synthase: pyrG (E2348C_3047). Alternatively: ATP + UTP + L-Glutamine + H2O <=> ADP + Orthophosphate + CTP + L-Glutamate (R00573, EC 6.3.4.2). Catalysed by CTP synthase: pyrG.
4. CTP <=> CDP. ATP + CDP <=> ADP + CTP (R00570, EC 2.7.4.6). Catalysed by nucleoside-diphosphate kinase: ndk.

[Glucuronate degradation, glucuronate => pyruvate + glyceraldehyde-3P (module M00061, complete in this genome)]
1. D-Glucuronate <=> D-Fructuronate (R01482, EC 5.3.1.12). Catalysed by glucuronate isomerase: uxaC (E2348C_3385).
2. D-Fructuronate <=> D-Mannonate. D-Mannonate + NAD+ <=> D-Fructuronate + NADH + H+ (R02454, EC 1.1.1.57). Catalysed by fructuronate reductase: ydfI (E2348C_1662), uxuB (E2348C_4629).
3. D-Mannonate <=> 2-Dehydro-3-deoxy-D-gluconate. D-Mannonate <=> 2-Dehydro-3-deoxy-D-gluconate + H2O (R05606, EC 4.2.1.8). Catalysed by mannonate dehydratase: uxuA (E2348C_4628); mannonate dehydratase: rspA (E2348C_1665), E2348C_4273.
4. 2-Dehydro-3-deoxy-D-gluconate <=> 2-Dehydro-3-deoxy-6-phospho-D-gluconate. ATP + 2-Dehydro-3-deoxy-D-gluconate <=> ADP + 2-Dehydro-3-deoxy-6-phospho-D-gluconate (R01541, EC 2.7.1.45). Catalysed by 2-dehydro-3-deoxygluconokinase: kdgK (E2348C_3768).
5. 2-Dehydro-3-deoxy-6-phospho-D-gluconate <=> Pyruvate + D-Glyceraldehyde 3-phosphate. 2-Dehydro-3-deoxy-6-phospho-D-gluconate <=> D-Glyceraldehyde 3-phosphate + Pyruvate (R05605, EC 4.1.2.14). Catalysed by 2-dehydro-3-deoxyphosphogluconate aldolase / (4S)-4-hydroxy-2-oxoglutarate aldolase: eda (E2348C_1975).

[ADP-LDmanHep biosynthesis, sedoheptulose-7P => ADP-LDmanHep (module M00064, complete in this genome)]
1. Sedoheptulose 7-phosphate <=> D-glycero-beta-D-manno-Heptose 7-phosphate (R05645, EC 5.3.1.28). Catalysed by D-sedoheptulose 7-phosphate isomerase: lpcA (E2348C_0219).
2. D-glycero-beta-D-manno-Heptose 7-phosphate <=> D-glycero-beta-D-manno-Heptose 1,7-bisphosphate. ATP + D-glycero-beta-D-manno-Heptose 7-phosphate <=> ADP + D-glycero-beta-D-manno-Heptose 1,7-bisphosphate (R05646, EC 2.7.1.167). Catalysed by D-beta-D-heptose 7-phosphate kinase / D-beta-D-heptose 1-phosphate adenosyltransferase: rfaE (E2348C_3345).
3. D-glycero-beta-D-manno-Heptose 1,7-bisphosphate <=> D-glycero-beta-D-manno-Heptose 1-phosphate. D-glycero-beta-D-manno-Heptose 1,7-bisphosphate + H2O <=> D-glycero-beta-D-manno-Heptose 1-phosphate + Orthophosphate (R05647, EC 3.1.3.82). Catalysed by D-glycero-D-manno-heptose 1,7-bisphosphate phosphatase: gmhB (E2348C_0206).
4. D-glycero-beta-D-manno-Heptose 1-phosphate <=> ADP-D-glycero-beta-D-manno-heptose. ATP + D-glycero-beta-D-manno-Heptose 1-phosphate <=> Diphosphate + ADP-D-glycero-beta-D-manno-heptose (R05644, EC 2.7.7.70). Catalysed by D-beta-D-heptose 7-phosphate kinase / D-beta-D-heptose 1-phosphate adenosyltransferase: rfaE.
5. ADP-D-glycero-beta-D-manno-heptose <=> ADP-L-glycero-beta-D-manno-heptose (R05176, EC 5.1.3.20). Catalysed by ADP-L-glycero-D-manno-heptose 6-epimerase: rfaD (E2348C_3867).

[NAD biosynthesis, aspartate => quinolinate => NAD (module M00115, complete in this genome)]
1. L-Aspartate <=> Iminoaspartate. L-Aspartate + Oxygen <=> Iminoaspartate + Hydrogen peroxide (R00481, EC 1.4.3.16). Catalysed by L-aspartate oxidase: nadB (E2348C_2851).
2. Iminoaspartate <=> Quinolinate. Quinolinate + 2 H2O + Orthophosphate <=> Iminoaspartate + Glycerone phosphate (R04292, EC 2.5.1.72). Catalysed by quinolinate synthase: nadA (E2348C_0627).
3. Quinolinate <=> Nicotinate D-ribonucleotide. Nicotinate D-ribonucleotide + Diphosphate + CO2 <=> Quinolinate + 5-Phospho-alpha-D-ribose 1-diphosphate (R03348, EC 2.4.2.19). Catalysed by nicotinate-nucleotide pyrophosphorylase (carboxylating): nadC (E2348C_0112).
4. Nicotinate D-ribonucleotide <=> Deamino-NAD+. ATP + Nicotinate D-ribonucleotide <=> Diphosphate + Deamino-NAD+ (R03005, EC 2.7.7.1, 2.7.7.18). Catalysed by nicotinate-nucleotide adenylyltransferase: nadD (E2348C_0539); HTH-type transcriptional regulator, transcriptional repressor of NAD biosynthesis genes: E2348C_4368, nadR (E2348C_4688).
5. Deamino-NAD+ <=> NAD+. ATP + Deamino-NAD+ + Ammonia <=> AMP + Diphosphate + NAD+ (R00189, EC 6.3.1.5). Catalysed by NAD+ synthase: nadE (E2348C_1868).

[Pantothenate biosynthesis, valine/L-aspartate => pantothenate (module M00119, complete in this genome)]
1. L-Valine <=> 3-Methyl-2-oxobutanoic acid. Reaction R01214 (ilvE), as in step 5 of module M00019.
2. 3-Methyl-2-oxobutanoic acid <=> 2-Dehydropantoate. 5,10-Methylenetetrahydrofolate + 3-Methyl-2-oxobutanoic acid + H2O <=> Tetrahydrofolate + 2-Dehydropantoate (R01226, EC 2.1.2.11). Catalysed by 3-methyl-2-oxobutanoate hydroxymethyltransferase: panB (E2348C_0137).
3. 2-Dehydropantoate <=> (R)-Pantoate. (R)-Pantoate + NADP+ <=> 2-Dehydropantoate + NADPH + H+ (R02472, EC 1.1.1.169). Catalysed by 2-dehydropantoate 2-reductase: panE (E2348C_0360).
4. New starting compound: L-Aspartate <=> beta-Alanine. L-Aspartate <=> beta-Alanine + CO2 (R00489, EC 4.1.1.11, 4.1.1.15). Catalysed by aspartate 1-decarboxylase: panD (E2348C_0134); glutamate decarboxylase: gadB (E2348C_1620), gadA (E2348C_3759).
5. (R)-Pantoate + beta-Alanine <=> Pantothenate. ATP + (R)-Pantoate + beta-Alanine <=> AMP + Diphosphate + Pantothenate (R02473, EC 6.3.2.1). Catalysed by pantoate--beta-alanine ligase: panC (E2348C_0136).

[Coenzyme A biosynthesis, pantothenate => CoA (module M00120, complete in this genome)]
1. Pantothenate <=> D-4'-Phosphopantothenate. ATP + Pantothenate <=> ADP + D-4'-Phosphopantothenate (R03018, EC 2.7.1.33). Catalysed by type I pantothenate kinase: coaA (E2348C_4286).
2. D-4'-Phosphopantothenate <=> (R)-4'-Phosphopantothenoyl-L-cysteine. CTP + D-4'-Phosphopantothenate + L-Cysteine <=> CMP + Diphosphate + (R)-4'-Phosphopantothenoyl-L-cysteine (R04231, EC 6.3.2.5). Catalysed by phosphopantothenoylcysteine decarboxylase / phosphopantothenate---cysteine ligase: dfp (E2348C_3887).
3. (R)-4'-Phosphopantothenoyl-L-cysteine <=> Pantetheine 4'-phosphate. (R)-4'-Phosphopantothenoyl-L-cysteine <=> Pantetheine 4'-phosphate + CO2 (R03269, EC 4.1.1.36). Catalysed by phosphopantothenoylcysteine decarboxylase / phosphopantothenate---cysteine ligase: dfp.
4. Pantetheine 4'-phosphate <=> Dephospho-CoA. ATP + Pantetheine 4'-phosphate <=> Diphosphate + Dephospho-CoA (R03035, EC 2.7.7.3). Catalysed by pantetheine-phosphate adenylyltransferase: coaD (E2348C_3882).
5. Dephospho-CoA <=> CoA. ATP + Dephospho-CoA <=> ADP + CoA (R00130, EC 2.7.1.24). Catalysed by dephospho-CoA kinase: coaE (E2348C_0107).

[Biotin biosynthesis, pimeloyl-ACP/CoA => biotin (module M00123, complete in this genome)]
1. Pimeloyl-[acyl-carrier protein] <=> 8-Amino-7-oxononanoate. Pimeloyl-[acyl-carrier protein] + L-Alanine <=> 8-Amino-7-oxononanoate + Acyl-carrier protein + CO2 (R10124, EC 2.3.1.47). Catalysed by 8-amino-7-oxononanoate synthase: bioF (E2348C_0728), E2348C_3265.
2. New starting compound: Pimeloyl-CoA <=> 8-Amino-7-oxononanoate. Pimeloyl-CoA + L-Alanine <=> 8-Amino-7-oxononanoate + CoA + CO2 (R03210, EC 2.3.1.47). Catalysed by 8-amino-7-oxononanoate synthase: bioF, E2348C_3265.
3. 8-Amino-7-oxononanoate <=> 7,8-Diaminononanoate. S-Adenosyl-L-methionine + 8-Amino-7-oxononanoate <=> S-Adenosyl-4-methylthio-2-oxobutanoate + 7,8-Diaminononanoate (R03231, EC 2.6.1.62). Catalysed by adenosylmethionine---8-amino-7-oxononanoate aminotransferase: bioA (E2348C_0726).
4. 7,8-Diaminononanoate <=> Dethiobiotin. ATP + 7,8-Diaminononanoate + CO2 <=> ADP + Orthophosphate + Dethiobiotin (R03182, EC 6.3.3.3). Catalysed by dethiobiotin synthetase: bioD (E2348C_0730), ynfK (E2348C_1677).
5. Dethiobiotin <=> Biotin. Dethiobiotin + Sulfur donor + 2 S-Adenosyl-L-methionine + 2 e- + 2 H+ <=> Biotin + 2 L-Methionine + 2 5'-Deoxyadenosine (R01078, EC 2.8.1.6). Catalysed by biotin synthase: bioB (E2348C_0727).

[Ascorbate degradation, ascorbate => D-xylulose-5P (module M00550, complete in this genome)]
1. Ascorbate <=> L-Ascorbate 6-phosphate. Protein N(pi)-phospho-L-histidine + Ascorbate <=> Protein histidine + L-Ascorbate 6-phosphate (R07671, EC 2.7.1.194). Catalysed by ascorbate PTS system EIIA or EIIAB component: ulaC (E2348C_4518); ascorbate PTS system EIIB component: ulaB (E2348C_4517); ascorbate PTS system EIIC component: ulaA (E2348C_4516).
2. L-Ascorbate 6-phosphate <=> 3-Dehydro-L-gulonate 6-phosphate. L-Ascorbate 6-phosphate + H2O <=> 3-Dehydro-L-gulonate 6-phosphate (R07677, EC 3.1.1.-). Catalysed by L-ascorbate 6-phosphate lactonase: ulaG (E2348C_4515).
3. 3-Dehydro-L-gulonate 6-phosphate <=> L-Xylulose 5-phosphate. 3-Dehydro-L-gulonate 6-phosphate + H+ <=> L-Xylulose 5-phosphate + CO2 (R07125, EC 4.1.1.85). Catalysed by 3-dehydro-L-gulonate-6-phosphate decarboxylase: sgbH (E2348C_3834), ulaD (E2348C_4519).
4. L-Xylulose 5-phosphate <=> L-Ribulose 5-phosphate. L-Ribulose 5-phosphate <=> L-Xylulose 5-phosphate (R03244, EC 5.1.3.22). Catalysed by L-ribulose-5-phosphate 3-epimerase: sgbU (E2348C_3835), ulaE (E2348C_4520).
5. L-Ribulose 5-phosphate <=> D-Xylulose 5-phosphate (R05850, EC 5.1.3.4). Catalysed by L-ribulose-5-phosphate 4-epimerase: araD (E2348C_0062), sgbE (E2348C_3836), ulaF (E2348C_4521).

[Dissimilatory nitrate reduction, nitrate => ammonia (module M00530, complete in this genome)]
1. Nitrate <=> Nitrite. Nitrite + Acceptor + H2O <=> Nitrate + Reduced acceptor (R00798, EC 1.7.99.-). Catalysed by nitrate reductase / nitrite oxidoreductase, alpha subunit: narG (E2348C_1348), narZ (E2348C_1605); nitrate reductase / nitrite oxidoreductase, beta subunit: narH (E2348C_1349), narY (E2348C_1604); nitrate reductase gamma subunit: narI (E2348C_1351), narV (E2348C_1602); nitrate reductase (cytochrome): napA (E2348C_2350); nitrate reductase (cytochrome), electron transfer subunit: napB (E2348C_2347). Alternatively: Nitrate + Hydroquinone <=> Nitrite + Quinone + H2O (R09497, EC 1.7.5.1). Catalysed by nitrate reductase / nitrite oxidoreductase, alpha subunit: narG, narZ; nitrate reductase / nitrite oxidoreductase, beta subunit: narH, narY; nitrate reductase gamma subunit: narI, narV. Alternatively: 2 Ferrocytochrome + Nitrate <=> 2 Ferricytochrome + Nitrite + H2O (R03071, EC 1.9.6.1). Catalysed by nitrate reductase (cytochrome): napA.
2. Nitrite <=> Ammonia. Ammonia + 3 NAD+ + 2 H2O <=> Nitrite + 3 NADH + 3 H+ (R00787, EC 1.7.1.15). Catalysed by nitrite reductase (NADH) large subunit: nirB (E2348C_3615); nitrite reductase (NADH) small subunit: nirD (E2348C_3616). Alternatively: Ammonia + 2 H2O + 6 Ferricytochrome c <=> Nitrite + 6 Ferrocytochrome c + 6 H+ (R05712, EC 1.7.2.2). Catalysed by nitrite reductase (cytochrome c-552): nrfA (E2348C_4393).

[Galacturonate degradation, bacteria, galacturonate => pyruvate + glyceraldehyde-3P (module M00631, complete in this genome)]
1. D-Galacturonate <=> D-Tagaturonate (R01983, EC 5.3.1.12). Catalysed by glucuronate isomerase: uxaC.
2. D-Tagaturonate <=> D-Altronate. D-Altronate + NAD+ <=> D-Tagaturonate + NADH + H+ (R02555, EC 1.1.1.58). Catalysed by tagaturonate reductase: uxaB (E2348C_1642).
3. D-Altronate <=> 2-Dehydro-3-deoxy-D-gluconate. D-Altronate <=> 2-Dehydro-3-deoxy-D-gluconate + H2O (R01540, EC 4.2.1.7). Catalysed by altronate hydrolase: uxaA (E2348C_3384).
4. 2-Dehydro-3-deoxy-D-gluconate <=> 2-Dehydro-3-deoxy-6-phospho-D-gluconate. Reaction R01541 (kdgK), as in step 4 of module M00061.
5. 2-Dehydro-3-deoxy-6-phospho-D-gluconate <=> Pyruvate + D-Glyceraldehyde 3-phosphate. Reaction R05605 (eda), as in step 5 of module M00061.

[Arginine succinyltransferase pathway, arginine => glutamate (module M00879, complete in this genome)]
1. L-Arginine <=> N2-Succinyl-L-arginine. Succinyl-CoA + L-Arginine <=> CoA + N2-Succinyl-L-arginine (R00832, EC 2.3.1.109). Catalysed by arginine N-succinyltransferase: astA (E2348C_1875).
2. N2-Succinyl-L-arginine <=> N2-Succinyl-L-ornithine. N2-Succinyl-L-arginine + 2 H2O <=> N2-Succinyl-L-ornithine + CO2 + 2 Ammonia (R04189, EC 3.5.3.23). Catalysed by succinylarginine dihydrolase: astB (E2348C_1873).
3. N2-Succinyl-L-ornithine <=> N-Succinyl-L-glutamate 5-semialdehyde. N2-Succinyl-L-ornithine + 2-Oxoglutarate <=> N-Succinyl-L-glutamate 5-semialdehyde + L-Glutamate (R04217, EC 2.6.1.81). Catalysed by succinylornithine aminotransferase: astC (E2348C_1876).
4. N-Succinyl-L-glutamate 5-semialdehyde <=> N-Succinyl-L-glutamate. N-Succinyl-L-glutamate 5-semialdehyde + NAD+ + H2O <=> N-Succinyl-L-glutamate + NADH + H+ (R05049, EC 1.2.1.71). Catalysed by succinylglutamic semialdehyde dehydrogenase: astD (E2348C_1874).
5. N-Succinyl-L-glutamate <=> L-Glutamate. N-Succinyl-L-glutamate + H2O <=> L-Glutamate + Succinate (R00411, EC 3.5.1.96). Catalysed by succinylglutamate desuccinylase: astE (E2348C_1872).

[Molybdenum cofactor biosynthesis, GTP => molybdenum cofactor (module M00880, complete in this genome)]
1. GTP <=> (8S)-3',8-Cyclo-7,8-dihydroguanosine 5'-triphosphate. GTP + S-Adenosyl-L-methionine + Reduced acceptor <=> (8S)-3',8-Cyclo-7,8-dihydroguanosine 5'-triphosphate + 5'-Deoxyadenosine + L-Methionine + Acceptor (R09394, EC 4.1.99.22). Catalysed by GTP 3',8-cyclase: moaA (E2348C_0733).
2. (8S)-3',8-Cyclo-7,8-dihydroguanosine 5'-triphosphate <=> Precursor Z. (8S)-3',8-Cyclo-7,8-dihydroguanosine 5'-triphosphate + H2O <=> Precursor Z + Diphosphate (R11372, EC 4.6.1.17). Catalysed by cyclic pyranopterin monophosphate synthase: moaC (E2348C_0735).
3. Precursor Z <=> Molybdopterin. Precursor Z + 2 Thiocarboxy-[sulfur-carrier protein] <=> Molybdopterin + 2 Sulfur-carrier protein (R09395, EC 2.8.1.12). Catalysed by molybdopterin synthase catalytic subunit: moaE (E2348C_0737).
4. Molybdopterin <=> Adenylated molybdopterin. ATP + Molybdopterin <=> Diphosphate + Adenylated molybdopterin (R09726, EC 2.7.7.75). Catalysed by molybdopterin adenylyltransferase: moaB (E2348C_0734); molybdopterin adenylyltransferase: mog (E2348C_0009).
5. Adenylated molybdopterin <=> Molybdoenzyme molybdenum cofactor. Adenylated molybdopterin + Molybdate <=> Molybdoenzyme molybdenum cofactor + AMP + H2O (R09735, EC 2.10.1.1). Catalysed by molybdopterin molybdotransferase: moeA (E2348C_0778).

[Pyrimidine degradation, uracil => 3-hydroxypropanoate (module M00939, complete in this genome)]
1. Uracil <=> (Z)-3-Ureidoacrylate peracid. Uracil + Reduced FMN + Oxygen <=> (Z)-3-Ureidoacrylate peracid + FMN (R09936, EC 1.14.99.46). Catalysed by pyrimidine oxygenase: rutA (E2348C_1063); flavin reductase: rutF (E2348C_1058).
2. (Z)-3-Ureidoacrylate peracid <=> (Z)-3-Peroxyaminoacrylate. (Z)-3-Ureidoacrylate peracid + H2O <=> (Z)-3-Peroxyaminoacrylate + Carbamate (R09947, EC 3.5.1.110). Catalysed by ureidoacrylate peracid hydrolase: rutB (E2348C_1062).
3. (Z)-3-Peroxyaminoacrylate <=> Aminoacrylate (R09982). Catalysed by aminoacrylate peracid reductase: rutC (E2348C_1061).
4. Aminoacrylate <=> 3-Oxopropanoate. Aminoacrylate + H2O <=> 3-Oxopropanoate + Ammonia (R09983, EC 3.5.1.-). Catalysed by aminoacrylate hydrolase: rutD (E2348C_1060).
5. 3-Oxopropanoate <=> 3-Hydroxypropanoate. 3-Hydroxypropanoate + NADP+ <=> 3-Oxopropanoate + NADPH + H+ (R09289, EC 1.1.1.-). Catalysed by 3-hydroxypropanoate dehydrogenase: rutE (E2348C_1059); 3-hydroxy acid dehydrogenase / malonic semialdehyde reductase: ydfG (E2348C_1659).

[GABA (gamma-Aminobutyrate) shunt (module M00027, complete in this genome)]
1. L-Glutamate <=> 4-Aminobutanoate. L-Glutamate <=> 4-Aminobutanoate + CO2 (R00261, EC 4.1.1.15). Catalysed by glutamate decarboxylase: gadB, gadA.
2. 4-Aminobutanoate <=> Succinate semialdehyde. 4-Aminobutanoate + 2-Oxoglutarate <=> Succinate semialdehyde + L-Glutamate (R01648, EC 2.6.1.19). Catalysed by 4-aminobutyrate aminotransferase / (S)-3-amino-2-methylpropionate transaminase / 5-aminovalerate transaminase: gabT.
3. Succinate semialdehyde <=> Succinate. Succinate semialdehyde + NAD+ + H2O <=> Succinate + NADH + H+ (R00713, EC 1.2.1.16, 1.2.1.24). Catalysed by succinate-semialdehyde dehydrogenase / glutarate-semialdehyde dehydrogenase: gabD; succinate-semialdehyde dehydrogenase: yneI (E2348C_1646). Alternatively: Succinate semialdehyde + NADP+ + H2O <=> Succinate + NADPH + H+ (R00714, EC 1.2.1.16, 1.2.1.79). Catalysed by succinate-semialdehyde dehydrogenase / glutarate-semialdehyde dehydrogenase: gabD; succinate-semialdehyde dehydrogenase: yneI.

[Adenine ribonucleotide biosynthesis, IMP => ADP,ATP (module M00049, complete in this genome)]
1. IMP <=> N6-(1,2-Dicarboxyethyl)-AMP. GTP + IMP + L-Aspartate <=> GDP + Orthophosphate + N6-(1,2-Dicarboxyethyl)-AMP (R01135, EC 6.3.4.4). Catalysed by adenylosuccinate synthase: purA (E2348C_4500).
2. N6-(1,2-Dicarboxyethyl)-AMP <=> AMP. N6-(1,2-Dicarboxyethyl)-AMP <=> Fumarate + AMP (R01083, EC 4.3.2.2). Catalysed by adenylosuccinate lyase: purB.
3. AMP <=> ADP. ATP + AMP <=> 2 ADP (R00127, EC 2.7.4.3). Catalysed by adenylate kinase: adk (E2348C_0409).
4. ADP <=> ATP. ATP + NDP <=> ADP + Nucleoside triphosphate (R00331, EC 2.7.4.6). Catalysed by nucleoside-diphosphate kinase: ndk.

[Polyamine biosynthesis, arginine => agmatine => putrescine => spermidine (module M00133, complete in this genome)]
1. L-Arginine <=> Agmatine. L-Arginine <=> Agmatine + CO2 (R00566, EC 4.1.1.19). Catalysed by arginine decarboxylase: adiA (E2348C_4445); arginine decarboxylase: speA (E2348C_3191).
2. Agmatine <=> Putrescine. Agmatine + H2O <=> Putrescine + Urea (R01157, EC 3.5.3.11). Catalysed by agmatinase: speB (E2348C_3189).
3. New starting compound: S-Adenosyl-L-methionine <=> S-Adenosylmethioninamine. S-Adenosyl-L-methionine + H+ <=> S-Adenosylmethioninamine + CO2 (R00178, EC 4.1.1.50). Catalysed by S-adenosylmethionine decarboxylase: speD (E2348C_0123).
4. S-Adenosylmethioninamine + Putrescine <=> Spermidine. S-Adenosylmethioninamine + Putrescine <=> 5'-Methylthioadenosine + Spermidine (R01920, EC 2.5.1.16). Catalysed by spermidine synthase: speE (E2348C_0124).

[CMP-KDO biosynthesis, ribulose-5P => CMP-KDO (module M00063, complete in this genome)]
1. D-Ribulose 5-phosphate <=> D-Arabinose 5-phosphate. D-Arabinose 5-phosphate <=> D-Ribulose 5-phosphate (R01530, EC 5.3.1.13). Catalysed by arabinose-5-phosphate isomerase: E2348C_3082, kdsD (E2348C_3476).
2. D-Arabinose 5-phosphate <=> 3-Deoxy-D-manno-octulosonate 8-phosphate. 3-Deoxy-D-manno-octulosonate 8-phosphate + Orthophosphate <=> Phosphoenolpyruvate + D-Arabinose 5-phosphate + H2O (R03254, EC 2.5.1.55). Catalysed by 2-dehydro-3-deoxyphosphooctonate aldolase (KDO 8-P synthase): kdsA (E2348C_1338).
3. 3-Deoxy-D-manno-octulosonate 8-phosphate <=> 3-Deoxy-D-manno-octulosonate. 3-Deoxy-D-manno-octulosonate 8-phosphate + H2O <=> 3-Deoxy-D-manno-octulosonate + Orthophosphate (R03350, EC 3.1.3.45). Catalysed by 3-deoxy-D-manno-octulosonate 8-phosphate phosphatase (KDO 8-P phosphatase): kdsC (E2348C_3477).
4. 3-Deoxy-D-manno-octulosonate <=> CMP-3-deoxy-D-manno-octulosonate. CTP + 3-Deoxy-D-manno-octulosonate <=> Diphosphate + CMP-3-deoxy-D-manno-octulosonate (R03351, EC 2.7.7.38). Catalysed by 3-deoxy-manno-octulosonate cytidylyltransferase (CMP-KDO synthetase): kdsB (E2348C_0911).

[Assimilatory sulfate reduction, sulfate => H2S (module M00176, complete in this genome)]
1. Sulfate <=> Adenylyl sulfate. ATP + Sulfate <=> Diphosphate + Adenylyl sulfate (R00529, EC 2.7.7.4). Catalysed by sulfate adenylyltransferase subunit 1: cysN (E2348C_3021); sulfate adenylyltransferase subunit 2: cysD (E2348C_3022).
2. Adenylyl sulfate <=> 3'-Phosphoadenylyl sulfate. ATP + Adenylyl sulfate <=> ADP + 3'-Phosphoadenylyl sulfate (R00509, EC 2.7.1.25). Catalysed by adenylylsulfate kinase: cysC (E2348C_3020).
3. 3'-Phosphoadenylyl sulfate <=> Sulfite. Thioredoxin + 3'-Phosphoadenylyl sulfate <=> Thioredoxin disulfide + Sulfite + Adenosine 3',5'-bisphosphate (R02021, EC 1.8.4.8). Catalysed by phosphoadenosine phosphosulfate reductase: cysH (E2348C_3025).
4. Sulfite <=> Hydrogen sulfide. Hydrogen sulfide + 3 NADP+ + 3 H2O <=> Sulfite + 3 NADPH + 3 H+ (R00858, EC 1.8.1.2). Catalysed by sulfite reductase (NADPH) flavoprotein alpha-component: cysJ (E2348C_3027); sulfite reductase (NADPH) hemoprotein beta-component: cysI (E2348C_3026).

[Glycine cleavage system (module M00621, complete in this genome)]
1. Glycine + Lipoylprotein <=> [Protein]-S8-aminomethyldihydrolipoyllysine + CO2 (R03425, EC 1.4.4.2). Catalysed by glycine cleavage system P protein (glycine dehydrogenase): gcvP (E2348C_3155).
2. [Protein]-S8-aminomethyldihydrolipoyllysine + Tetrahydrofolate <=> Dihydrolipoylprotein + 5,10-Methylenetetrahydrofolate + Ammonia (R04125, EC 2.1.2.10). Catalysed by glycine cleavage system T protein (aminomethyltransferase): gcvT (E2348C_3157).
3. Dihydrolipoylprotein <=> Lipoylprotein. Dihydrolipoylprotein + NAD+ <=> Lipoylprotein + NADH + H+ (R03815, EC 1.8.1.4). Catalysed by dihydrolipoyl dehydrogenase: lpd, E2348C_4372.
4. From the substrate of step 2: Glycine + Tetrahydrofolate <=> Ammonia + 5,10-Methylenetetrahydrofolate. Glycine + Tetrahydrofolate + NAD+ <=> 5,10-Methylenetetrahydrofolate + Ammonia + CO2 + NADH + H+ (R01221, EC 1.4.1.27). Catalysed by glycine cleavage system P protein (glycine dehydrogenase): gcvP; dihydrolipoyl dehydrogenase: lpd, E2348C_4372; glycine cleavage system T protein (aminomethyltransferase): gcvT; glycine cleavage system H protein: gcvH (E2348C_3156).

[Galactose degradation, Leloir pathway, galactose => alpha-D-glucose-1P (module M00632, complete in this genome)]
1. D-Galactose <=> alpha-D-Galactose (R10619, EC 5.1.3.3). Catalysed by aldose 1-epimerase: galM (E2348C_0633), yphB (E2348C_2821), yihW (E2348C_4185).
2. alpha-D-Galactose <=> alpha-D-Galactose 1-phosphate. ATP + alpha-D-Galactose <=> ADP + alpha-D-Galactose 1-phosphate (R01092, EC 2.7.1.6). Catalysed by galactokinase: galK (E2348C_0634).
3. alpha-D-Galactose 1-phosphate + UDP-glucose <=> UDP-alpha-D-galactose + D-Glucose 1-phosphate. UDP-glucose + alpha-D-Galactose 1-phosphate <=> D-Glucose 1-phosphate + UDP-alpha-D-galactose (R00955, EC 2.7.7.12). Catalysed by UDPglucose--hexose-1-phosphate uridylyltransferase: galT (E2348C_0635).
4. UDP-alpha-D-galactose <=> UDP-glucose. UDP-glucose <=> UDP-alpha-D-galactose (R00291, EC 5.1.3.2). Catalysed by UDP-glucose 4-epimerase: E2348C_0636, galE (E2348C_2182).

[Leucine biosynthesis, 2-oxoisovalerate => 2-oxoisocaproate (module M00432, complete in this genome)]
1. 3-Methyl-2-oxobutanoic acid + Acetyl-CoA <=> alpha-Isopropylmalate. alpha-Isopropylmalate + CoA <=> Acetyl-CoA + 3-Methyl-2-oxobutanoic acid + H2O (R01213, EC 2.3.3.13). Catalysed by 2-isopropylmalate synthase: leuA (E2348C_0079).
2. alpha-Isopropylmalate => (2R,3S)-3-Isopropylmalate. alpha-Isopropylmalate <=> 2-Isopropylmaleate + H2O (R03968, EC 4.2.1.33). Catalysed by 3-isopropylmalate/(R)-2-methylmalate dehydratase large subunit: leuC (E2348C_0077); 3-isopropylmalate/(R)-2-methylmalate dehydratase small subunit: leuD (E2348C_0076). Then: (2R,3S)-3-Isopropylmalate <=> 2-Isopropylmaleate + H2O (R04001, EC 4.2.1.33). Catalysed by 3-isopropylmalate/(R)-2-methylmalate dehydratase large subunit: leuC; 3-isopropylmalate/(R)-2-methylmalate dehydratase small subunit: leuD.
3. (2R,3S)-3-Isopropylmalate <=> 4-Methyl-2-oxopentanoate. (2R,3S)-3-Isopropylmalate + NAD+ <=> (2S)-2-Isopropyl-3-oxosuccinate + NADH + H+ (R04426, EC 1.1.1.85). Catalysed by 3-isopropylmalate dehydrogenase: leuB (E2348C_0078). Then: 4-Methyl-2-oxopentanoate + CO2 <=> (2S)-2-Isopropyl-3-oxosuccinate (R01652). Non-enzymatic.

[Fatty acid biosynthesis, initiation (module M00082, complete in this genome)]
1. Acetyl-CoA <=> Malonyl-CoA. ATP + Acetyl-CoA + HCO3- <=> ADP + Orthophosphate + Malonyl-CoA (R00742, EC 6.4.1.2). Catalysed by acetyl-CoA carboxylase, biotin carboxylase subunit: accC (E2348C_3526); acetyl-CoA carboxylase carboxyl transferase subunit alpha: accA (E2348C_0190); acetyl-CoA carboxylase carboxyl transferase subunit beta: accD (E2348C_2456); acetyl-CoA carboxylase biotin carboxyl carrier protein: accB (E2348C_3525).
2. Malonyl-CoA <=> Malonyl-[acyl-carrier protein]. Malonyl-CoA + Acyl-carrier protein <=> CoA + Malonyl-[acyl-carrier protein] (R01626, EC 2.3.1.39). Catalysed by [acyl-carrier-protein] S-malonyltransferase: fabD (E2348C_1184).
3. From the substrate of step 1: Acetyl-CoA <=> Acetyl-[acyl-carrier protein]. Reaction R01624. No gene is listed for this step.
4. Acetyl-[acyl-carrier protein] + Malonyl-[acyl-carrier protein] <=> Acetoacetyl-[acp]. Reaction R04355 (fabB, fabF), as in step 1 of module M00083.
* Alternative to steps 3-4: Acetyl-CoA + Malonyl-[acyl-carrier protein] <=> Acetoacetyl-[acp]. Acetyl-CoA + Malonyl-[acyl-carrier protein] <=> Acetoacetyl-[acp] + CoA + CO2 (R10707, EC 2.3.1.180). Catalysed by 3-oxoacyl-[acyl-carrier-protein] synthase III: fabH (E2348C_1183), E2348C_1352.

[Pyruvate oxidation, pyruvate => acetyl-CoA (module M00307, complete in this genome)]
1. Pyruvate + Thiamin diphosphate => 2-(alpha-Hydroxyethyl)thiamine diphosphate. Pyruvate + Thiamin diphosphate <=> 2-(alpha-Hydroxyethyl)thiamine diphosphate + CO2 (R00014, EC 1.2.4.1, 2.2.1.6). Catalysed by pyruvate dehydrogenase E1 component: aceE (E2348C_0117); acetolactate synthase I/II/III large subunit: ilvI, ilvB, ilvG; acetolactate synthase I/III small subunit: ilvH, ilvN; acetolactate synthase II small subunit: ilvM.
2. 2-(alpha-Hydroxyethyl)thiamine diphosphate + Enzyme N6-(lipoyl)lysine <=> [Dihydrolipoyllysine-residue acetyltransferase] S-acetyldihydrolipoyllysine + Thiamin diphosphate (R03270, EC 1.2.4.1). Catalysed by pyruvate dehydrogenase E1 component: aceE.
3. [Dihydrolipoyllysine-residue acetyltransferase] S-acetyldihydrolipoyllysine => Acetyl-CoA + Enzyme N6-(dihydrolipoyl)lysine. Acetyl-CoA + Enzyme N6-(dihydrolipoyl)lysine <=> CoA + [Dihydrolipoyllysine-residue acetyltransferase] S-acetyldihydrolipoyllysine (R02569, EC 2.3.1.12). Catalysed by pyruvate dehydrogenase E2 component (dihydrolipoyllysine-residue acetyltransferase): aceF (E2348C_0118).
* Alternative to steps 1-3: Pyruvate <=> Acetyl-CoA. Pyruvate + CoA + NAD+ <=> Acetyl-CoA + CO2 + NADH + H+ (R00209, EC 1.2.1.104). Catalysed by pyruvate dehydrogenase E1 component: aceE; dihydrolipoyl dehydrogenase: lpd, E2348C_4372; pyruvate dehydrogenase E2 component (dihydrolipoyllysine-residue acetyltransferase): aceF. Alternatively: 2 Reduced ferredoxin + Acetyl-CoA + CO2 + 2 H+ <=> 2 Oxidized ferredoxin + Pyruvate + CoA (R01196, EC 1.2.7.1). Catalysed by pyruvate-ferredoxin/flavodoxin oxidoreductase: ydbK (E2348C_1539). Alternatively: Pyruvate + CoA + Oxidized flavodoxin <=> Acetyl-CoA + CO2 + Reduced flavodoxin (R10866, EC 1.2.8.1). Catalysed by pyruvate-ferredoxin/flavodoxin oxidoreductase: ydbK.
4. Enzyme N6-(dihydrolipoyl)lysine <=> Enzyme N6-(lipoyl)lysine. Reaction R07618 (lpd, E2348C_4372), as in step 6 of module M00009.

[Glycogen biosynthesis, glucose-1P => glycogen/starch (module M00854, complete in this genome)]
1. D-Glucose 1-phosphate <=> UDP-glucose. UTP + D-Glucose 1-phosphate <=> Diphosphate + UDP-glucose (R00289, EC 2.7.7.9). Catalysed by UTP--glucose-1-phosphate uridylyltransferase: galU (E2348C_1363), galF (E2348C_2183).
2. UDP-glucose <=> Amylose. Reaction R00292. No gene is listed for this step.
3. From the substrate of step 1: D-Glucose 1-phosphate <=> ADP-glucose. ATP + D-Glucose 1-phosphate <=> Diphosphate + ADP-glucose (R00948, EC 2.7.7.27). Catalysed by glucose-1-phosphate adenylyltransferase: glgC (E2348C_3676).
4. ADP-glucose <=> Amylose. ADP-glucose + Amylose <=> ADP + Amylose (R02421, EC 2.4.1.21). Catalysed by starch synthase: glgA (E2348C_3675).
5. Amylose <=> Starch (R02110, EC 2.4.1.18). Catalysed by 1,4-alpha-glucan branching enzyme: glgB (E2348C_3678).

[Lipoic acid biosynthesis, plants and bacteria, octanoyl-ACP => dihydrolipoyl-E2/H (module M00881, complete in this genome)]
1. Octanoyl-[acp] <=> [Lipoyl-carrier protein E2]-N6-octanoyl-L-lysine. Octanoyl-[acp] + Lipoyl-carrier protein E2 <=> [Lipoyl-carrier protein E2]-N6-octanoyl-L-lysine + Acyl-carrier protein (R12427, EC 2.3.1.181). Catalysed by lipoyl(octanoyl) transferase: lipB (E2348C_0530).
2. [Lipoyl-carrier protein E2]-N6-octanoyl-L-lysine <=> Enzyme N6-(dihydrolipoyl)lysine. [Lipoyl-carrier protein E2]-N6-octanoyl-L-lysine + [Fe-S] cluster scaffold protein carrying a [4Fe-4S]2+ cluster + 2 S-Adenosyl-L-methionine + 2 Reduced [2Fe-2S] ferredoxin + 8 H+ <=> Enzyme N6-(dihydrolipoyl)lysine + [Fe-S] cluster scaffold protein + 2 Hydrogen sulfide + 4 Fe2+ + 2 L-Methionine + 2 5'-Deoxyadenosine + 2 Oxidized [2Fe-2S] ferredoxin (R12423, EC 2.8.1.8). Catalysed by lipoyl synthase: lipA (E2348C_0528).
3. From the substrate of step 1: Octanoyl-[acp] <=> [Glycine cleavage system H]-N6-octanoyl-L-lysine. Octanoyl-[acp] + Glycine cleavage system H <=> [Glycine cleavage system H]-N6-octanoyl-L-lysine + Acyl-carrier protein (R12428, EC 2.3.1.181). Catalysed by lipoyl(octanoyl) transferase: lipB.
4. [Glycine cleavage system H]-N6-octanoyl-L-lysine <=> Dihydrolipoylprotein. [Glycine cleavage system H]-N6-octanoyl-L-lysine + [Fe-S] cluster scaffold protein carrying a [4Fe-4S]2+ cluster + 2 S-Adenosyl-L-methionine + 2 Reduced [2Fe-2S] ferredoxin + 8 H+ <=> Dihydrolipoylprotein + [Fe-S] cluster scaffold protein + 2 Hydrogen sulfide + 4 Fe2+ + 2 L-Methionine + 2 5'-Deoxyadenosine + 2 Oxidized [2Fe-2S] ferredoxin (R12424, EC 2.8.1.8). Catalysed by lipoyl synthase: lipA.

[Guanine ribonucleotide degradation, GMP => Urate (module M00959, complete in this genome)]
1. GMP <=> Guanosine. GMP + H2O <=> Guanosine + Orthophosphate (R01227, EC 3.1.3.5, 3.1.3.-). Catalysed by 5'-nucleotidase: nagD; 5'/3'-nucleotidase: surE; 5'-nucleotidase / UDP-sugar diphosphatase: ushA; GMP/IMP 5'-nucleotidase: yrfG.
2. Guanosine <=> Guanine. Guanosine + Orthophosphate <=> Guanine + alpha-D-Ribose 1-phosphate (R02147, EC 2.4.2.1). Catalysed by purine-nucleoside phosphorylase: xapA; purine-nucleoside phosphorylase: deoD; purine-nucleoside/S-methyl-5'-thioadenosine phosphorylase / adenosine deaminase: yfiH; purine/pyrimidine-nucleoside phosphorylase: yaiE.
3. Guanine <=> Xanthine. Guanine + H2O <=> Xanthine + Ammonia (R01676, EC 3.5.4.3). Catalysed by guanine deaminase: guaD (E2348C_3136).
4. Xanthine <=> Urate. Reaction R02103 (xdhA, xdhB, xdhC), as in step 7 of module M00958.

[Thiamine salvage pathway, HMP/HET => TMP (module M00899, complete in this genome)]
1. 5-(2-Hydroxyethyl)-4-methylthiazole <=> 4-Methyl-5-(2-phosphooxyethyl)thiazole. ATP + 5-(2-Hydroxyethyl)-4-methylthiazole <=> ADP + 4-Methyl-5-(2-phosphooxyethyl)thiazole (R04448, EC 2.7.1.50). Catalysed by hydroxyethylthiazole kinase: thiM (E2348C_2249).
2. New starting compound: 4-Amino-5-hydroxymethyl-2-methylpyrimidine <=> 4-Amino-2-methyl-5-(phosphooxymethyl)pyrimidine. ATP + 4-Amino-5-hydroxymethyl-2-methylpyrimidine <=> ADP + 4-Amino-2-methyl-5-(phosphooxymethyl)pyrimidine (R03471, EC 2.7.1.49). Catalysed by hydroxymethylpyrimidine/phosphomethylpyrimidine kinase: thiD.
3. 4-Amino-2-methyl-5-(phosphooxymethyl)pyrimidine <=> 4-Amino-5-hydroxymethyl-2-methylpyrimidine diphosphate. Reaction R04509 (thiD), as in step 7 of module M00127.
4. 4-Amino-5-hydroxymethyl-2-methylpyrimidine diphosphate + 4-Methyl-5-(2-phosphooxyethyl)thiazole <=> Thiamin monophosphate. 4-Amino-5-hydroxymethyl-2-methylpyrimidine diphosphate + 4-Methyl-5-(2-phosphooxyethyl)thiazole <=> Diphosphate + Thiamin monophosphate (R03223, EC 2.5.1.3). Catalysed by thiamine-phosphate pyrophosphorylase: thiE.

[dTDP-D-Fuc4NAc biosynthesis, Glc-1P => dTDP-D-Fuc4NAc (module M01025, complete in this genome)]
1. D-Glucose 1-phosphate <=> dTDP-glucose. dTTP + D-Glucose 1-phosphate <=> Diphosphate + dTDP-glucose (R02328, EC 2.7.7.24). Catalysed by glucose-1-phosphate thymidylyltransferase: rffH (E2348C_4090).
2. dTDP-glucose <=> dTDP-4-oxo-6-deoxy-D-glucose. dTDP-glucose <=> dTDP-4-oxo-6-deoxy-D-glucose + H2O (R06513, EC 4.2.1.46). Catalysed by dTDP-glucose 4,6-dehydratase: rffG (E2348C_4089).
3. dTDP-4-oxo-6-deoxy-D-glucose <=> dTDP-4-amino-4,6-dideoxy-D-galactose. dTDP-4-amino-4,6-dideoxy-D-galactose + 2-Oxoglutarate <=> dTDP-4-oxo-6-deoxy-D-glucose + L-Glutamate (R04438, EC 2.6.1.59). Catalysed by dTDP-4-amino-4,6-dideoxygalactose transaminase: rffA (E2348C_4092).
4. dTDP-4-amino-4,6-dideoxy-D-galactose <=> dTDP-4-acetamido-4,6-dideoxy-alpha-D-galactose. Acetyl-CoA + dTDP-4-amino-4,6-dideoxy-D-galactose <=> CoA + dTDP-4-acetamido-4,6-dideoxy-alpha-D-galactose (R10142, EC 2.3.1.210). Catalysed by dTDP-4-amino-4,6-dideoxy-D-galactose acyltransferase: rffC (E2348C_4091).

[Serine biosynthesis, glycerate-3P => serine (module M00020, complete in this genome)]
1. 3-Phospho-D-glycerate <=> 3-Phosphonooxypyruvate. 3-Phospho-D-glycerate + NAD+ <=> 3-Phosphonooxypyruvate + NADH + H+ (R01513, EC 1.1.1.95). Catalysed by D-3-phosphoglycerate dehydrogenase / 2-oxoglutarate reductase: E2348C_3081, serA (E2348C_3164).
